One subsystem of Gut microbiome atlas model msp_0107, a genome-scale metabolic model of Anaerostipes hadrus 1 (metagenomic species pangenome msp_0107): 17 reactions.
The model file names no subsystems; reactions are grouped by the subsystem or pathway that their identifiers have in BiGG, VMH, KEGG or MetaCyc, so a group may be only a fragment of its pathway.

reaction | equation | compartment | EC | gene rule | PMID
2,5-dioxopentanoate:NADP+ 5-oxidoreductase | H2O + NADP + 2,5-Dioxopentanoate => NADPH + 2-Oxoglutarate + 2 H+ | cytosol | 1.2.1.26 | - | -
UTP:alpha-D-glucose-1-phosphate uridylyltransferase | UTP + Glucose-1-phosphate <=> PPi + UDP-glucose | cytosol | 2.7.7.9 | - | -
UDPglucose:NAD+ oxidoreductase | H2O + 2 NAD + UDP-glucose => 2 NADH + 3 H+ + UDPglucuronate | cytosol | 1.1.1.22 | - | -
D-xylose:NADP+ 1-oxidoreductase | NADP + Xylose <=> NADPH + H+ + D-Xylonolactone | cytosol | 1.1.1.179 | - | -
ATP:D-ribulose 5-phosphotransferase | ATP + D-Ribulose => ADP + D-Ribulose5-phosphate | cytosol | 2.7.1.16, 2.7.1.47 | - | -
D-Altronate hydro-lyase | D-Altronate => H2O + 2-keto-3-deoxygluconate | cytosol | 4.2.1.7 | - | -
ATP:D-xylulose 5-phosphotransferase | ATP + D-Lyxulose => ADP + D-Xylulose5-phosphate | cytosol | 2.7.1.17 | - | -
L-ribulose-5-phosphate 4-epimerase | L-ribulose-5-phosphate <=> D-Xylulose5-phosphate | cytosol | 5.1.3.4 | - | -
L-Arabinose ketol-isomerase | L-Arabinose <=> L-Ribulose | cytosol | 5.3.1.4 | - | -
ATP:L-ribulose 5-phosphotransferase | ATP + L-Ribulose => ADP + L-ribulose-5-phosphate | cytosol | 2.7.1.16 | - | -
L-ribulose-5-phosphate 3-epimerase | L-ribulose-5-phosphate <=> L-Xylulose 5-phosphate | cytosol | 5.1.3.22, 5.-.-.- | - | -
D-Galacturonate ketol-isomerase | D-Galacturonate <=> D-Tagaturonate | cytosol | 5.3.1.12 | - | -
D-Altronate:NAD+ 3-oxidoreductase | NAD + D-Altronate <=> NADH + H+ + D-Tagaturonate | cytosol | 1.1.1.58 | - | -
5-Dehydro-4-deoxy-D-glucuronate ketol-isomerase | 5-Dehydro-4-deoxy-D-glucuronate <=> 2,5-Diketo-3-deoxy-D-gluconate | cytosol | 5.3.1.17 | - | -
2-Dehydro-3-deoxy-D-gluconate:NAD+ 5-oxidoreductase | NADH + H+ + 2,5-Diketo-3-deoxy-D-gluconate => NAD + 2-keto-3-deoxygluconate | cytosol | 1.1.1.125, 1.1.1.127 | - | -
beta-D-Glucuronoside glucuronosohydrolase | H2O + Glucuronide => Alcohol + Glucuronate | cytosol | 3.2.1.31 | - | -
D-Glucuronate ketol-isomerase | Glucuronate <=> D-Fructuronate | cytosol | 5.3.1.12 | - | -

Subsystem: Pentose and glucuronate interconversions